Transport, extracellular in Latilactobacillus curvatus
Subsystem of Latilactobacillus_curvatus_ELA204093_testmultiplegenomes (TheMEMOLab/SalmonMicrobialGenomeAtlas_SMGA), a genome-scale metabolic model of Latilactobacillus curvatus. It holds 106 reactions and 100 genes.

- 1,2-Diacyl-sn-glycerol (dioctadecanoyl, n-C18:0) [extracellular space] => 1,2-Diacyl-sn-glycerol (dioctadecanoyl, n-C18:0) [cytosol]. 1,2 diacylglycerol transport (extracellular to cytoplasm, n-C18:0), no gene assigned.
- 4-hydroxybenzoate [extracellular space] + proton [extracellular space] <=> 4-hydroxybenzoate [cytosol] + proton [cytosol]. 4-Hydroxybenzoate transport via proton symport, no gene assigned.
- Acetaldehyde [extracellular space] <=> Acetaldehyde [cytosol]. Acetaldehyde Reversible Transport, no gene assigned.
- N-acetyl-D-glucosamine [extracellular space] + Phosphoenolpyruvate [cytosol] => N-acetyl-D-glucosamine 6-phosphate(2-) [cytosol] + Pyruvate [cytosol]. N-Acetyl-D-glucosamine transport via PEP:Pyr PTS, encoded by Latilactobacillus_curvatus_ELA204093__testmultiplegenomes.RAST.CDS.1823 and Latilactobacillus_curvatus_ELA204093__testmultiplegenomes.RAST.CDS.1555.
- Acetate [extracellular space] <=> Acetate [cytosol]. acetate transporter, no gene assigned.
- S-Adenosyl-L-homocysteine [cytosol] => S-Adenosyl-L-homocysteine [extracellular space]. Transport of S-adenosyl-L-homocysteine, secretion, no gene assigned.
- Allantoin [extracellular space] + proton [extracellular space] <=> Allantoin [cytosol] + proton [cytosol]. Allatoin transport in via proton symport, encoded by Latilactobacillus_curvatus_ELA204093__testmultiplegenomes.RAST.CDS.1571.
- D-Arabinose [extracellular space] <=> D-Arabinose [cytosol]. D-arabinose reversible transport, no gene assigned.
- Arbutin [extracellular space] + Phosphoenolpyruvate [cytosol] => Arbutin 6-phosphate [cytosol] + Pyruvate [cytosol]. arbutin transport via PEP:Pyr PTS, encoded by Latilactobacillus_curvatus_ELA204093__testmultiplegenomes.RAST.CDS.1823.
- L-arabinose [extracellular space] + ATP [cytosol] + Water [cytosol] => ADP [cytosol] + L-arabinose [cytosol] + proton [cytosol] + hydrogenphosphate [cytosol]. L-arabinose transport via ABC system (EC 3.6.3.17), encoded by Latilactobacillus_curvatus_ELA204093__testmultiplegenomes.RAST.CDS.503.
- Arsenobetaine [extracellular space] + ATP [cytosol] + Water [cytosol] => ADP [cytosol] + Arsenobetaine [cytosol] + proton [cytosol] + hydrogenphosphate [cytosol]. arsenobetaine transport in via ABC system, encoded by (Latilactobacillus_curvatus_ELA204093__testmultiplegenomes.RAST.CDS.719 or Latilactobacillus_curvatus_ELA204093__testmultiplegenomes.RAST.CDS.365) and (Latilactobacillus_curvatus_ELA204093__testmultiplegenomes.RAST.CDS.365 or Latilactobacillus_curvatus_ELA204093__testmultiplegenomes.RAST.CDS.720) and (Latilactobacillus_curvatus_ELA204093__testmultiplegenomes.RAST.CDS.718 or Latilactobacillus_curvatus_ELA204093__testmultiplegenomes.RAST.CDS.366).
- L-aspartate [extracellular space] + proton [extracellular space] <=> L-aspartate [cytosol] + proton [cytosol]. L-aspartate reversible transport via proton symport, encoded by Latilactobacillus_curvatus_ELA204093__testmultiplegenomes.RAST.CDS.833.
- ATP [cytosol] + Biotin [extracellular space] + Water [cytosol] => ADP [cytosol] + Biotin [cytosol] + proton [cytosol] + hydrogenphosphate [cytosol]. Biotin transport via ABC system, encoded by Latilactobacillus_curvatus_ELA204093__testmultiplegenomes.RAST.CDS.1458.
- calcium(2+) [extracellular space] + proton [cytosol] => calcium(2+) [cytosol] + proton [extracellular space]. Calcium transport via proton antiport, irreversible, no gene assigned.
- ATP [cytosol] + Cadmium [cytosol] + Water [cytosol] => ADP [cytosol] + Cadmium [extracellular space] + proton [cytosol] + hydrogenphosphate [cytosol]. cadmium transport out via ABC system (EC 3.6.3.3, 3.6.3.46), encoded by Latilactobacillus_curvatus_ELA204093__testmultiplegenomes.RAST.CDS.1304 or Latilactobacillus_curvatus_ELA204093__testmultiplegenomes.RAST.CDS.1821.
- cellobiose [extracellular space] + Phosphoenolpyruvate [cytosol] => 6-Phospho-beta-D-glucosyl-(1,4)-D-glucose [cytosol] + Pyruvate [cytosol]. cellobiose transport via PEPPyr PTS, encoded by Latilactobacillus_curvatus_ELA204093__testmultiplegenomes.RAST.CDS.738 or (Latilactobacillus_curvatus_ELA204093__testmultiplegenomes.RAST.CDS.725 or Latilactobacillus_curvatus_ELA204093__testmultiplegenomes.RAST.CDS.169 or Latilactobacillus_curvatus_ELA204093__testmultiplegenomes.RAST.CDS.1818 or Latilactobacillus_curvatus_ELA204093__testmultiplegenomes.RAST.CDS.914 or Latilactobacillus_curvatus_ELA204093__testmultiplegenomes.RAST.CDS.208 or Latilactobacillus_curvatus_ELA204093__testmultiplegenomes.RAST.CDS.170 or Latilactobacillus_curvatus_ELA204093__testmultiplegenomes.RAST.CDS.1816 or Latilactobacillus_curvatus_ELA204093__testmultiplegenomes.RAST.CDS.1817 or Latilactobacillus_curvatus_ELA204093__testmultiplegenomes.RAST.CDS.913) or Latilactobacillus_curvatus_ELA204093__testmultiplegenomes.RAST.CDS.1897.
- ATP [cytosol] + Choline [extracellular space] + Water [cytosol] => ADP [cytosol] + Choline [cytosol] + proton [cytosol] + hydrogenphosphate [cytosol]. choline transport via ABC system, encoded by Latilactobacillus_curvatus_ELA204093__testmultiplegenomes.RAST.CDS.427 or Latilactobacillus_curvatus_ELA204093__testmultiplegenomes.RAST.CDS.425 or Latilactobacillus_curvatus_ELA204093__testmultiplegenomes.RAST.CDS.426 or Latilactobacillus_curvatus_ELA204093__testmultiplegenomes.RAST.CDS.428.
- Choline [extracellular space] + proton [extracellular space] <=> Choline [cytosol] + proton [cytosol]. choline transport via proton symport, reversible, encoded by Latilactobacillus_curvatus_ELA204093__testmultiplegenomes.RAST.CDS.672.
- ATP [cytosol] + Choline sulfate [extracellular space] + Water [cytosol] => ADP [cytosol] + Choline sulfate [cytosol] + proton [cytosol] + hydrogenphosphate [cytosol]. Choline ABC transport, encoded by Latilactobacillus_curvatus_ELA204093__testmultiplegenomes.RAST.CDS.425.
- chorismate [extracellular space] + proton [extracellular space] <=> chorismate [cytosol] + proton [cytosol]. chorismate transport in/out via proton symport, no gene assigned.
- 2 Chloride [extracellular space] + proton [cytosol] <=> 2 Chloride [cytosol] + proton [extracellular space]. Chloride/proton antiport, encoded by Latilactobacillus_curvatus_ELA204093__testmultiplegenomes.RAST.CDS.1776 or Latilactobacillus_curvatus_ELA204093__testmultiplegenomes.RAST.CDS.1777.
- Carbon dioxide [extracellular space] <=> Carbon dioxide [cytosol]. CO2 Transporter via Diffusion, no gene assigned.
- Co2+ [cytosol] <=> Co2+ [extracellular space]. cobalt transport in/out via permease (no H+), encoded by Latilactobacillus_curvatus_ELA204093__testmultiplegenomes.RAST.CDS.548 or Latilactobacillus_curvatus_ELA204093__testmultiplegenomes.RAST.CDS.859 or Latilactobacillus_curvatus_ELA204093__testmultiplegenomes.RAST.CDS.421.
- cytosine [extracellular space] + proton [extracellular space] => cytosine [cytosol] + proton [cytosol]. cytosine transport in via proton symport, encoded by Latilactobacillus_curvatus_ELA204093__testmultiplegenomes.RAST.CDS.1571.
- ATP [cytosol] + crotonobetaine [extracellular space] + Water [cytosol] => ADP [cytosol] + crotonobetaine [cytosol] + proton [cytosol] + hydrogenphosphate [cytosol]. Crotono-betaine ABC transport, encoded by (Latilactobacillus_curvatus_ELA204093__testmultiplegenomes.RAST.CDS.365 or Latilactobacillus_curvatus_ELA204093__testmultiplegenomes.RAST.CDS.720) and (Latilactobacillus_curvatus_ELA204093__testmultiplegenomes.RAST.CDS.719 or Latilactobacillus_curvatus_ELA204093__testmultiplegenomes.RAST.CDS.365) and (Latilactobacillus_curvatus_ELA204093__testmultiplegenomes.RAST.CDS.718 or Latilactobacillus_curvatus_ELA204093__testmultiplegenomes.RAST.CDS.366).
- L-cysteine [extracellular space] + proton [extracellular space] <=> L-cysteine [cytosol] + proton [cytosol]. L-cysteine reversible transport via proton symport, no gene assigned.
- meso-2,6-Diaminoheptanedioate [extracellular space] + ATP [cytosol] + Water [cytosol] => meso-2,6-Diaminoheptanedioate [cytosol] + ADP [cytosol] + proton [cytosol] + hydrogenphosphate [cytosol]. M-diaminopimelic acid ABC transport, no gene assigned.
- laurate [extracellular space] <=> laurate [cytosol]. Fatty acid (dodecanoate) transport via facilitated irreversible diffusion, no gene assigned.
- proton [extracellular space] + D-lactate [extracellular space] <=> proton [cytosol] + D-lactate [cytosol]. D-Lactate Transport via Proton Symport, no gene assigned.
- Ethanol [extracellular space] + proton [extracellular space] <=> Ethanol [cytosol] + proton [cytosol]. ethanol reversible transport via proton symport, no gene assigned.
- ATP [cytosol] + Fe3+ [extracellular space] + Water [cytosol] => ADP [cytosol] + Fe3+ [cytosol] + proton [cytosol] + hydrogenphosphate [cytosol]. iron (III) transport via ABC system (EC 3.6.3.30), no gene assigned.
- Folate [extracellular space] + proton [extracellular space] <=> Folate [cytosol] + proton [cytosol]. Folate Transport via Proton Symport, no gene assigned.
- Formate [extracellular space] <=> Formate [cytosol]. formate transport via diffusion, no gene assigned.
- D-Fructose [extracellular space] + Phosphoenolpyruvate [cytosol] => D-Fructose 1-phosphate [cytosol] + Pyruvate [cytosol]. D-fructose transport via PEP:Pyr PTS, encoded by Latilactobacillus_curvatus_ELA204093__testmultiplegenomes.RAST.CDS.1223 or Latilactobacillus_curvatus_ELA204093__testmultiplegenomes.RAST.CDS.1823 or Latilactobacillus_curvatus_ELA204093__testmultiplegenomes.RAST.CDS.1223 or Latilactobacillus_curvatus_ELA204093__testmultiplegenomes.RAST.CDS.1223.
- galactitol [extracellular space] + Phosphoenolpyruvate [cytosol] => Galactitol 1-phosphate [cytosol] + Pyruvate [cytosol]. Galactitol transport via PEP:Pyr PTS, encoded by Latilactobacillus_curvatus_ELA204093__testmultiplegenomes.RAST.CDS.1823 or Latilactobacillus_curvatus_ELA204093__testmultiplegenomes.RAST.CDS.1133.
- D-Glucosamine [extracellular space] + Phosphoenolpyruvate [cytosol] => D-Glucosamine 6-phosphate [cytosol] + Pyruvate [cytosol]. D-glucosamine transport via PEP:Pyr PTS, encoded by Latilactobacillus_curvatus_ELA204093__testmultiplegenomes.RAST.CDS.1823.
- ATP [cytosol] + gamma-butyrobetaine [extracellular space] + Water [cytosol] => ADP [cytosol] + gamma-butyrobetaine [cytosol] + proton [cytosol] + hydrogenphosphate [cytosol]. gbbtn[c] ABC transport, encoded by (Latilactobacillus_curvatus_ELA204093__testmultiplegenomes.RAST.CDS.718 or Latilactobacillus_curvatus_ELA204093__testmultiplegenomes.RAST.CDS.366) and (Latilactobacillus_curvatus_ELA204093__testmultiplegenomes.RAST.CDS.365 or Latilactobacillus_curvatus_ELA204093__testmultiplegenomes.RAST.CDS.719) and (Latilactobacillus_curvatus_ELA204093__testmultiplegenomes.RAST.CDS.720 or Latilactobacillus_curvatus_ELA204093__testmultiplegenomes.RAST.CDS.365).
- D-gluconate [extracellular space] + proton [extracellular space] <=> D-gluconate [cytosol] + proton [cytosol]. D-gluconate transport via proton symport, reversible, encoded by Latilactobacillus_curvatus_ELA204093__testmultiplegenomes.RAST.CDS.711.
- ATP [cytosol] + D-glucose [extracellular space] + Water [cytosol] => ADP [cytosol] + D-glucose [cytosol] + proton [cytosol] + hydrogenphosphate [cytosol]. D-glucose transport via ABC system (EC 3.6.3.17), encoded by Latilactobacillus_curvatus_ELA204093__testmultiplegenomes.RAST.CDS.503.
- D-glucose [extracellular space] + Phosphoenolpyruvate [cytosol] => D-Glucose 6-phosphate [cytosol] + Pyruvate [cytosol]. D-glucose transport via PEP:Pyr PTS, encoded by Latilactobacillus_curvatus_ELA204093__testmultiplegenomes.RAST.CDS.1823 or Latilactobacillus_curvatus_ELA204093__testmultiplegenomes.RAST.CDS.1824.
- D-glucose [extracellular space] + proton [extracellular space] => D-glucose [cytosol] + proton [cytosol]. D-glucose transport in via proton symport, encoded by Latilactobacillus_curvatus_ELA204093__testmultiplegenomes.RAST.CDS.1564.
- ATP [cytosol] + L-glutamine [extracellular space] + Water [cytosol] => ADP [cytosol] + L-glutamine [cytosol] + proton [cytosol] + hydrogenphosphate [cytosol]. L-glutamine transport via ABC system (EC 3.6.3.21), encoded by Latilactobacillus_curvatus_ELA204093__testmultiplegenomes.RAST.CDS.1851 or Latilactobacillus_curvatus_ELA204093__testmultiplegenomes.RAST.CDS.1851.
- L-glutamate [extracellular space] + proton [extracellular space] <=> L-glutamate [cytosol] + proton [cytosol]. L-glutamate transport via proton symport, reversible, encoded by Latilactobacillus_curvatus_ELA204093__testmultiplegenomes.RAST.CDS.833.
- ATP [cytosol] + glycine betaine [extracellular space] + Water [cytosol] => ADP [cytosol] + glycine betaine [cytosol] + proton [cytosol] + hydrogenphosphate [cytosol]. Glycine betaine transport via ABC system, encoded by (Latilactobacillus_curvatus_ELA204093__testmultiplegenomes.RAST.CDS.366 or Latilactobacillus_curvatus_ELA204093__testmultiplegenomes.RAST.CDS.718) or ((Latilactobacillus_curvatus_ELA204093__testmultiplegenomes.RAST.CDS.718 or Latilactobacillus_curvatus_ELA204093__testmultiplegenomes.RAST.CDS.366) and (Latilactobacillus_curvatus_ELA204093__testmultiplegenomes.RAST.CDS.365 or Latilactobacillus_curvatus_ELA204093__testmultiplegenomes.RAST.CDS.719) and (Latilactobacillus_curvatus_ELA204093__testmultiplegenomes.RAST.CDS.365 or Latilactobacillus_curvatus_ELA204093__testmultiplegenomes.RAST.CDS.720)).
- glycine betaine [extracellular space] + proton [extracellular space] <=> glycine betaine [cytosol] + proton [cytosol]. Glycine betaine transport via proton symport, reversible, encoded by Latilactobacillus_curvatus_ELA204093__testmultiplegenomes.RAST.CDS.672.
- ATP [cytosol] + Gly-Cys [extracellular space] + Water [cytosol] => ADP [cytosol] + Gly-Cys [cytosol] + proton [cytosol] + hydrogenphosphate [cytosol]. Gly-Cys ABC transporter, encoded by Latilactobacillus_curvatus_ELA204093__testmultiplegenomes.RAST.CDS.1066 or Latilactobacillus_curvatus_ELA204093__testmultiplegenomes.RAST.CDS.1067.
- Glycerol [cytosol] <=> Glycerol [extracellular space]. Glycerol Transport via Channel, encoded by Latilactobacillus_curvatus_ELA204093__testmultiplegenomes.RAST.CDS.1165 or Latilactobacillus_curvatus_ELA204093__testmultiplegenomes.RAST.CDS.1527 or Latilactobacillus_curvatus_ELA204093__testmultiplegenomes.RAST.CDS.1012 or Latilactobacillus_curvatus_ELA204093__testmultiplegenomes.RAST.CDS.22.
- Glycine [extracellular space] + proton [extracellular space] <=> Glycine [cytosol] + proton [cytosol]. Glycine Reversible Transport via Proton Symport, no gene assigned.
- Water [extracellular space] <=> Water [cytosol]. H2O Transport via Diffusion, no gene assigned.
- ATP [cytosol] + Water [cytosol] + Protoheme [extracellular space] => ADP [cytosol] + proton [cytosol] + Protoheme [cytosol] + hydrogenphosphate [cytosol]. Heme transport via ABC system (EC 3.6.3.41), no gene assigned.
- ATP [cytosol] + Water [cytosol] + Hg2+ [cytosol] => ADP [cytosol] + proton [cytosol] + Hg2+ [extracellular space] + hydrogenphosphate [cytosol]. Mercury (Hg+2) ABC transporter, encoded by Latilactobacillus_curvatus_ELA204093__testmultiplegenomes.RAST.CDS.1304 or Latilactobacillus_curvatus_ELA204093__testmultiplegenomes.RAST.CDS.1821.
- proton [extracellular space] + L-histidine [extracellular space] <=> proton [cytosol] + L-histidine [cytosol]. L-histidine reversible transport via proton symport, no gene assigned.
- proton [extracellular space] + L-isoleucine [extracellular space] <=> proton [cytosol] + L-isoleucine [cytosol]. L-isoleucine reversible transport via proton symport, no gene assigned.
- ATP [cytosol] + Water [cytosol] + potassium [extracellular space] => ADP [cytosol] + proton [cytosol] + potassium [cytosol] + hydrogenphosphate [cytosol]. Potassium ABC transporter (EC 3.6.3.10, 3.6.3.12), encoded by Latilactobacillus_curvatus_ELA204093__testmultiplegenomes.RAST.CDS.1993 or Latilactobacillus_curvatus_ELA204093__testmultiplegenomes.RAST.CDS.1994 or Latilactobacillus_curvatus_ELA204093__testmultiplegenomes.RAST.CDS.1992.
- potassium [extracellular space] <=> potassium [cytosol]. potassium transport via uniport reversible (facilitated diffusion), no gene assigned.
- proton [extracellular space] + potassium [extracellular space] => proton [cytosol] + potassium [cytosol]. potassium irreversible transport  via proton symport, encoded by Latilactobacillus_curvatus_ELA204093__testmultiplegenomes.RAST.CDS.27 or Latilactobacillus_curvatus_ELA204093__testmultiplegenomes.RAST.CDS.1997 or Latilactobacillus_curvatus_ELA204093__testmultiplegenomes.RAST.CDS.1522.
- proton [extracellular space] + L-leucine [extracellular space] <=> proton [cytosol] + L-leucine [cytosol]. L-leucine reversible transport via proton symport, no gene assigned.
- ATP [cytosol] + Water [cytosol] + Maltose [extracellular space] => ADP [cytosol] + proton [cytosol] + Maltose [cytosol] + hydrogenphosphate [cytosol]. maltose transport via ABC system (EC 3.6.3.19), encoded by Latilactobacillus_curvatus_ELA204093__testmultiplegenomes.RAST.CDS.503.
- Maltose [extracellular space] + Phosphoenolpyruvate [cytosol] => Maltose 6-phosphate [cytosol] + Pyruvate [cytosol]. maltose transport via PEP:Pyr PTS, encoded by Latilactobacillus_curvatus_ELA204093__testmultiplegenomes.RAST.CDS.1823.
- D-Mannose [extracellular space] + Phosphoenolpyruvate [cytosol] => D-Mannose 6-phosphate [cytosol] + Pyruvate [cytosol]. D-mannose transport via PEP:Pyr PTS, encoded by (Latilactobacillus_curvatus_ELA204093__testmultiplegenomes.RAST.CDS.836 or Latilactobacillus_curvatus_ELA204093__testmultiplegenomes.RAST.CDS.566) or (Latilactobacillus_curvatus_ELA204093__testmultiplegenomes.RAST.CDS.977 and Latilactobacillus_curvatus_ELA204093__testmultiplegenomes.RAST.CDS.1823) or (Latilactobacillus_curvatus_ELA204093__testmultiplegenomes.RAST.CDS.569 or Latilactobacillus_curvatus_ELA204093__testmultiplegenomes.RAST.CDS.977) or Latilactobacillus_curvatus_ELA204093__testmultiplegenomes.RAST.CDS.834 or (Latilactobacillus_curvatus_ELA204093__testmultiplegenomes.RAST.CDS.834 or Latilactobacillus_curvatus_ELA204093__testmultiplegenomes.RAST.CDS.564) or (Latilactobacillus_curvatus_ELA204093__testmultiplegenomes.RAST.CDS.565 or Latilactobacillus_curvatus_ELA204093__testmultiplegenomes.RAST.CDS.835 or Latilactobacillus_curvatus_ELA204093__testmultiplegenomes.RAST.CDS.977).
- ATP [cytosol] + Water [cytosol] + D-Methionine [extracellular space] => ADP [cytosol] + proton [cytosol] + D-Methionine [cytosol] + hydrogenphosphate [cytosol]. D-methionine transport via ABC system, encoded by Latilactobacillus_curvatus_ELA204093__testmultiplegenomes.RAST.CDS.1472 and Latilactobacillus_curvatus_ELA204093__testmultiplegenomes.RAST.CDS.1471.
- ATP [cytosol] + Water [cytosol] + L-Methionine Sulfoxide [extracellular space] => ADP [cytosol] + proton [cytosol] + L-Methionine Sulfoxide [cytosol] + hydrogenphosphate [cytosol]. L-methionine S-oxide transport via ABC system, encoded by Latilactobacillus_curvatus_ELA204093__testmultiplegenomes.RAST.CDS.1472 and Latilactobacillus_curvatus_ELA204093__testmultiplegenomes.RAST.CDS.1471.
- ATP [cytosol] + Water [cytosol] + L-methionine-R-sulfoxide [extracellular space] => ADP [cytosol] + proton [cytosol] + L-methionine-R-sulfoxide [cytosol] + hydrogenphosphate [cytosol]. L-methionine R-oxide transport via ABC system, encoded by Latilactobacillus_curvatus_ELA204093__testmultiplegenomes.RAST.CDS.1472 and Latilactobacillus_curvatus_ELA204093__testmultiplegenomes.RAST.CDS.1471.
- ATP [cytosol] + Water [cytosol] + L-methionine [extracellular space] => ADP [cytosol] + proton [cytosol] + L-methionine [cytosol] + hydrogenphosphate [cytosol]. L-methionine transport via ABC system, encoded by (Latilactobacillus_curvatus_ELA204093__testmultiplegenomes.RAST.CDS.1471 and Latilactobacillus_curvatus_ELA204093__testmultiplegenomes.RAST.CDS.1472) or Latilactobacillus_curvatus_ELA204093__testmultiplegenomes.RAST.CDS.1473.
- D-Mannitol [extracellular space] + Phosphoenolpyruvate [cytosol] => D-Mannitol 1-phosphate [cytosol] + Pyruvate [cytosol]. mannitol transport via PEP:Pyr PTS, encoded by Latilactobacillus_curvatus_ELA204093__testmultiplegenomes.RAST.CDS.1823.
- ATP [cytosol] + Water [cytosol] + Mn2+ [extracellular space] => ADP [cytosol] + proton [cytosol] + Mn2+ [cytosol] + hydrogenphosphate [cytosol]. manganese transport via ABC system (EC 3.6.3.35), encoded by Latilactobacillus_curvatus_ELA204093__testmultiplegenomes.RAST.CDS.572 and Latilactobacillus_curvatus_ELA204093__testmultiplegenomes.RAST.CDS.571 and Latilactobacillus_curvatus_ELA204093__testmultiplegenomes.RAST.CDS.570.
- proton [extracellular space] + Mn2+ [extracellular space] => proton [cytosol] + Mn2+ [cytosol]. manganese transport in via proton symport, encoded by Latilactobacillus_curvatus_ELA204093__testmultiplegenomes.RAST.CDS.661 or Latilactobacillus_curvatus_ELA204093__testmultiplegenomes.RAST.CDS.712.
- Nicotinate [extracellular space] => Nicotinate [cytosol]. Uptake of Nicotinic Acid, no gene assigned.
- proton [extracellular space] + Sodium [cytosol] <=> proton [cytosol] + Sodium [extracellular space]. Sodium Proton Antiporter (H:Na Is 1:1), encoded by (Latilactobacillus_curvatus_ELA204093__testmultiplegenomes.RAST.CDS.1697 or Latilactobacillus_curvatus_ELA204093__testmultiplegenomes.RAST.CDS.517) or (Latilactobacillus_curvatus_ELA204093__testmultiplegenomes.RAST.CDS.517 or Latilactobacillus_curvatus_ELA204093__testmultiplegenomes.RAST.CDS.1697) or Latilactobacillus_curvatus_ELA204093__testmultiplegenomes.RAST.CDS.1721 or Latilactobacillus_curvatus_ELA204093__testmultiplegenomes.RAST.CDS.193 or Latilactobacillus_curvatus_ELA204093__testmultiplegenomes.RAST.CDS.427 or Latilactobacillus_curvatus_ELA204093__testmultiplegenomes.RAST.CDS.426 or Latilactobacillus_curvatus_ELA204093__testmultiplegenomes.RAST.CDS.428 or Latilactobacillus_curvatus_ELA204093__testmultiplegenomes.RAST.CDS.1843.
- Ammonium [extracellular space] <=> Ammonium [cytosol]. Transport of Ammonium ion, no gene assigned.
- O2 [extracellular space] => O2 [cytosol]. O2 transport in via diffusion, no gene assigned.
- ATP [cytosol] + Water [cytosol] + Lead [cytosol] => ADP [cytosol] + proton [cytosol] + Lead [extracellular space] + hydrogenphosphate [cytosol]. Lead (Pb+2) ABC transporter, encoded by Latilactobacillus_curvatus_ELA204093__testmultiplegenomes.RAST.CDS.1304 or Latilactobacillus_curvatus_ELA204093__testmultiplegenomes.RAST.CDS.1821.
- proton [extracellular space] + L-phenylalanine [extracellular space] <=> proton [cytosol] + L-phenylalanine [cytosol]. L-phenylalanine reversible transport via proton symport, no gene assigned.
- ATP [cytosol] + Water [cytosol] + hydrogenphosphate [extracellular space] => ADP [cytosol] + proton [cytosol] + 2 hydrogenphosphate [cytosol]. phosphate transport via ABC system (EC 3.6.3.27), encoded by (Latilactobacillus_curvatus_ELA204093__testmultiplegenomes.RAST.CDS.885 or Latilactobacillus_curvatus_ELA204093__testmultiplegenomes.RAST.CDS.255) or Latilactobacillus_curvatus_ELA204093__testmultiplegenomes.RAST.CDS.886 or (Latilactobacillus_curvatus_ELA204093__testmultiplegenomes.RAST.CDS.888 or Latilactobacillus_curvatus_ELA204093__testmultiplegenomes.RAST.CDS.889) or (Latilactobacillus_curvatus_ELA204093__testmultiplegenomes.RAST.CDS.199 or Latilactobacillus_curvatus_ELA204093__testmultiplegenomes.RAST.CDS.1346 or Latilactobacillus_curvatus_ELA204093__testmultiplegenomes.RAST.CDS.1507) or Latilactobacillus_curvatus_ELA204093__testmultiplegenomes.RAST.CDS.887.
- proton [extracellular space] + (R)-Pantothenate [extracellular space] <=> proton [cytosol] + (R)-Pantothenate [cytosol]. Pantothenate reversible transport via proton symport, no gene assigned.
- proton [extracellular space] + L-proline [extracellular space] <=> proton [cytosol] + L-proline [cytosol]. L-Proline Reversible Transport via Proton Symport, no gene assigned.
- Ornithine [cytosol] + Putrescine [extracellular space] <=> Ornithine [extracellular space] + Putrescine [cytosol]. putrescine/ornithine antiporter, encoded by Latilactobacillus_curvatus_ELA204093__testmultiplegenomes.RAST.CDS.1712.
- L-arginine [extracellular space] + Ornithine [cytosol] <=> L-arginine [cytosol] + Ornithine [extracellular space]. Y+Lat2 Utilized Transport, encoded by Latilactobacillus_curvatus_ELA204093__testmultiplegenomes.RAST.CDS.477 or Latilactobacillus_curvatus_ELA204093__testmultiplegenomes.RAST.CDS.1219.
- ATP [cytosol] + Water [cytosol] + Putrescine [extracellular space] => ADP [cytosol] + proton [cytosol] + hydrogenphosphate [cytosol] + Putrescine [cytosol]. Putrescine-ABC transport (EC 3.6.3.31), encoded by Latilactobacillus_curvatus_ELA204093__testmultiplegenomes.RAST.CDS.1727 or Latilactobacillus_curvatus_ELA204093__testmultiplegenomes.RAST.CDS.1726 or Latilactobacillus_curvatus_ELA204093__testmultiplegenomes.RAST.CDS.1729 or Latilactobacillus_curvatus_ELA204093__testmultiplegenomes.RAST.CDS.1728.
- proton [extracellular space] + Putrescine [extracellular space] => proton [cytosol] + Putrescine [cytosol]. putrescine transport in via proton symport, encoded by Latilactobacillus_curvatus_ELA204093__testmultiplegenomes.RAST.CDS.1712.
- Pyridoxal [extracellular space] <=> Pyridoxal [cytosol]. Transport of Pyridoxal, no gene assigned.
- proton [extracellular space] + Riboflavin [extracellular space] <=> proton [cytosol] + Riboflavin [cytosol]. riboflavin transport in via proton symport reversible, encoded by Latilactobacillus_curvatus_ELA204093__testmultiplegenomes.RAST.CDS.1254.
- ATP [cytosol] + Water [cytosol] + D-ribose [extracellular space] => ADP [cytosol] + proton [cytosol] + hydrogenphosphate [cytosol] + D-ribose [cytosol]. D-ribose transport via ABC system (EC 3.6.3.17), encoded by Latilactobacillus_curvatus_ELA204093__testmultiplegenomes.RAST.CDS.613 or Latilactobacillus_curvatus_ELA204093__testmultiplegenomes.RAST.CDS.614.
- Phosphoenolpyruvate [cytosol] + Salicin [extracellular space] => Pyruvate [cytosol] + Salicin 6-phosphate [cytosol]. salicin transport via PEP:Pyr PTS, encoded by Latilactobacillus_curvatus_ELA204093__testmultiplegenomes.RAST.CDS.1823.
- Phosphoenolpyruvate [cytosol] + D-glucitol [extracellular space] => Pyruvate [cytosol] + D-Sorbitol 6-phosphate [cytosol]. D sorbitol transport via PEPPyr PTS, encoded by Latilactobacillus_curvatus_ELA204093__testmultiplegenomes.RAST.CDS.1823.
- ATP [cytosol] + Water [cytosol] + Siroheme [extracellular space] => ADP [cytosol] + proton [cytosol] + hydrogenphosphate [cytosol] + Siroheme [cytosol]. Siroheme transport via ABC system, no gene assigned.
- proton [extracellular space] + sulfate [extracellular space] <=> proton [cytosol] + sulfate [cytosol]. sulfate transport in via proton symport, no gene assigned.
- ATP [cytosol] + Water [cytosol] + Spermidine [extracellular space] => ADP [cytosol] + proton [cytosol] + hydrogenphosphate [cytosol] + Spermidine [cytosol]. spermidine transport via ABC system (EC 3.6.3.31), encoded by Latilactobacillus_curvatus_ELA204093__testmultiplegenomes.RAST.CDS.1727 or Latilactobacillus_curvatus_ELA204093__testmultiplegenomes.RAST.CDS.1726 or Latilactobacillus_curvatus_ELA204093__testmultiplegenomes.RAST.CDS.1729 or Latilactobacillus_curvatus_ELA204093__testmultiplegenomes.RAST.CDS.1728.
- proton [extracellular space] + Succinate [extracellular space] <=> proton [cytosol] + Succinate [cytosol]. succinate transport via proton symport, no gene assigned.
- Phosphoenolpyruvate [cytosol] + Sucrose [extracellular space] => Pyruvate [cytosol] + Sucrose 6-phosphate [cytosol]. sucrose transport via PEP:Pyr PTS, encoded by Latilactobacillus_curvatus_ELA204093__testmultiplegenomes.RAST.CDS.1823.
- proton [cytosol] + Thiamin [extracellular space] <=> proton [extracellular space] + Thiamin [cytosol]. Thiamine Transport in via Proton Antiport, encoded by Latilactobacillus_curvatus_ELA204093__testmultiplegenomes.RAST.CDS.1571.
- proton [extracellular space] + L-threonine [extracellular space] <=> proton [cytosol] + L-threonine [cytosol]. L-threonine reversible transport via proton symport, no gene assigned.
- Phosphoenolpyruvate [cytosol] + Trehalose [extracellular space] => Pyruvate [cytosol] + alpha,alpha-Trehalose 6-phosphate [cytosol]. trehalose transport via PEP:Pyr PTS (EC 2.7.1.69), encoded by Latilactobacillus_curvatus_ELA204093__testmultiplegenomes.RAST.CDS.1558 or Latilactobacillus_curvatus_ELA204093__testmultiplegenomes.RAST.CDS.1558 or Latilactobacillus_curvatus_ELA204093__testmultiplegenomes.RAST.CDS.1558 or Latilactobacillus_curvatus_ELA204093__testmultiplegenomes.RAST.CDS.1823.
- proton [extracellular space] + L-tryptophan [extracellular space] <=> proton [cytosol] + L-tryptophan [cytosol]. L-tryptophan reversible transport via proton symport, no gene assigned.
- proton [extracellular space] + tetradecanoate (n-C14:0) [extracellular space] => proton [cytosol] + tetradecanoate (n-C14:0) [cytosol]. Tetradecanoate transport via proton symport, no gene assigned.
- proton [extracellular space] + L-tyrosine [extracellular space] <=> proton [cytosol] + L-tyrosine [cytosol]. L-tyrosine reversible transport via proton symport, no gene assigned.
- proton [extracellular space] + uracil [extracellular space] => proton [cytosol] + uracil [cytosol]. uracil transport in via proton symport, encoded by Latilactobacillus_curvatus_ELA204093__testmultiplegenomes.RAST.CDS.1571 or Latilactobacillus_curvatus_ELA204093__testmultiplegenomes.RAST.CDS.1324 or Latilactobacillus_curvatus_ELA204093__testmultiplegenomes.RAST.CDS.1324.
- proton [extracellular space] + L-valine [extracellular space] <=> proton [cytosol] + L-valine [cytosol]. L-valine reversible transport via proton symport, no gene assigned.
- proton [extracellular space] + Xanthine [extracellular space] <=> proton [cytosol] + Xanthine [cytosol]. xanthine transport in via proton symport, encoded by Latilactobacillus_curvatus_ELA204093__testmultiplegenomes.RAST.CDS.714 or Latilactobacillus_curvatus_ELA204093__testmultiplegenomes.RAST.CDS.448.
- ATP [cytosol] + Water [cytosol] + Zinc [extracellular space] => ADP [cytosol] + proton [cytosol] + hydrogenphosphate [cytosol] + Zinc [cytosol]. zinc transport via ABC system (EC 3.6.3.5), encoded by Latilactobacillus_curvatus_ELA204093__testmultiplegenomes.RAST.CDS.694 or Latilactobacillus_curvatus_ELA204093__testmultiplegenomes.RAST.CDS.696 or Latilactobacillus_curvatus_ELA204093__testmultiplegenomes.RAST.CDS.695.
- ATP [cytosol] + Cu2+ [extracellular space] + Water [cytosol] => ADP [cytosol] + Cu2+ [cytosol] + proton [cytosol] + hydrogenphosphate [cytosol]. Copper transport via ABC system (EC 3.6.3.4), encoded by Latilactobacillus_curvatus_ELA204093__testmultiplegenomes.RAST.CDS.1821 or Latilactobacillus_curvatus_ELA204093__testmultiplegenomes.RAST.CDS.1304.
- ATP [cytosol] + Cu2+ [cytosol] + Water [cytosol] => ADP [cytosol] + Cu2+ [extracellular space] + proton [cytosol] + hydrogenphosphate [cytosol]. Copper export via ATPase (EC 3.6.3, 3.6.3.4), encoded by Latilactobacillus_curvatus_ELA204093__testmultiplegenomes.RAST.CDS.1304 or Latilactobacillus_curvatus_ELA204093__testmultiplegenomes.RAST.CDS.1821.
- proton [extracellular space] + L-lysine [extracellular space] <=> proton [cytosol] + L-lysine [cytosol]. L-lysine reversible transport via proton symport, encoded by Latilactobacillus_curvatus_ELA204093__testmultiplegenomes.RAST.CDS.276.
- proton [extracellular space] + L-lysine [cytosol] => proton [cytosol] + L-lysine [extracellular space]. L-lysine transport out via proton antiport (cytoplasm to extracellular), no gene assigned.
- ATP [cytosol] + Water [cytosol] + magnesium [extracellular space] => ADP [cytosol] + proton [cytosol] + magnesium [cytosol] + hydrogenphosphate [cytosol]. magnesium transport via ABC system (EC 3.6.3.2), no gene assigned.
- magnesium [cytosol] <=> magnesium [extracellular space]. magnesium transport in/out via permease (no H+), encoded by Latilactobacillus_curvatus_ELA204093__testmultiplegenomes.RAST.CDS.421 or Latilactobacillus_curvatus_ELA204093__testmultiplegenomes.RAST.CDS.859 or Latilactobacillus_curvatus_ELA204093__testmultiplegenomes.RAST.CDS.548.

Genes: Latilactobacillus_curvatus_ELA204093__testmultiplegenomes.RAST.CDS.1823, Latilactobacillus_curvatus_ELA204093__testmultiplegenomes.RAST.CDS.1555, Latilactobacillus_curvatus_ELA204093__testmultiplegenomes.RAST.CDS.1571, Latilactobacillus_curvatus_ELA204093__testmultiplegenomes.RAST.CDS.503, Latilactobacillus_curvatus_ELA204093__testmultiplegenomes.RAST.CDS.719, Latilactobacillus_curvatus_ELA204093__testmultiplegenomes.RAST.CDS.365, Latilactobacillus_curvatus_ELA204093__testmultiplegenomes.RAST.CDS.720, Latilactobacillus_curvatus_ELA204093__testmultiplegenomes.RAST.CDS.718, Latilactobacillus_curvatus_ELA204093__testmultiplegenomes.RAST.CDS.366, Latilactobacillus_curvatus_ELA204093__testmultiplegenomes.RAST.CDS.833, Latilactobacillus_curvatus_ELA204093__testmultiplegenomes.RAST.CDS.1458, Latilactobacillus_curvatus_ELA204093__testmultiplegenomes.RAST.CDS.1304, Latilactobacillus_curvatus_ELA204093__testmultiplegenomes.RAST.CDS.1821, Latilactobacillus_curvatus_ELA204093__testmultiplegenomes.RAST.CDS.738, Latilactobacillus_curvatus_ELA204093__testmultiplegenomes.RAST.CDS.725, Latilactobacillus_curvatus_ELA204093__testmultiplegenomes.RAST.CDS.169, Latilactobacillus_curvatus_ELA204093__testmultiplegenomes.RAST.CDS.1818, Latilactobacillus_curvatus_ELA204093__testmultiplegenomes.RAST.CDS.914, Latilactobacillus_curvatus_ELA204093__testmultiplegenomes.RAST.CDS.208, Latilactobacillus_curvatus_ELA204093__testmultiplegenomes.RAST.CDS.170, Latilactobacillus_curvatus_ELA204093__testmultiplegenomes.RAST.CDS.1816, Latilactobacillus_curvatus_ELA204093__testmultiplegenomes.RAST.CDS.1817, Latilactobacillus_curvatus_ELA204093__testmultiplegenomes.RAST.CDS.913, Latilactobacillus_curvatus_ELA204093__testmultiplegenomes.RAST.CDS.1897, Latilactobacillus_curvatus_ELA204093__testmultiplegenomes.RAST.CDS.427, Latilactobacillus_curvatus_ELA204093__testmultiplegenomes.RAST.CDS.425, Latilactobacillus_curvatus_ELA204093__testmultiplegenomes.RAST.CDS.426, Latilactobacillus_curvatus_ELA204093__testmultiplegenomes.RAST.CDS.428, Latilactobacillus_curvatus_ELA204093__testmultiplegenomes.RAST.CDS.672, Latilactobacillus_curvatus_ELA204093__testmultiplegenomes.RAST.CDS.1776, Latilactobacillus_curvatus_ELA204093__testmultiplegenomes.RAST.CDS.1777, Latilactobacillus_curvatus_ELA204093__testmultiplegenomes.RAST.CDS.548, Latilactobacillus_curvatus_ELA204093__testmultiplegenomes.RAST.CDS.859, Latilactobacillus_curvatus_ELA204093__testmultiplegenomes.RAST.CDS.421, Latilactobacillus_curvatus_ELA204093__testmultiplegenomes.RAST.CDS.1223, Latilactobacillus_curvatus_ELA204093__testmultiplegenomes.RAST.CDS.1133, Latilactobacillus_curvatus_ELA204093__testmultiplegenomes.RAST.CDS.711, Latilactobacillus_curvatus_ELA204093__testmultiplegenomes.RAST.CDS.1824, Latilactobacillus_curvatus_ELA204093__testmultiplegenomes.RAST.CDS.1564, Latilactobacillus_curvatus_ELA204093__testmultiplegenomes.RAST.CDS.1851, Latilactobacillus_curvatus_ELA204093__testmultiplegenomes.RAST.CDS.1066, Latilactobacillus_curvatus_ELA204093__testmultiplegenomes.RAST.CDS.1067, Latilactobacillus_curvatus_ELA204093__testmultiplegenomes.RAST.CDS.1165, Latilactobacillus_curvatus_ELA204093__testmultiplegenomes.RAST.CDS.1527, Latilactobacillus_curvatus_ELA204093__testmultiplegenomes.RAST.CDS.1012, Latilactobacillus_curvatus_ELA204093__testmultiplegenomes.RAST.CDS.22, Latilactobacillus_curvatus_ELA204093__testmultiplegenomes.RAST.CDS.1993, Latilactobacillus_curvatus_ELA204093__testmultiplegenomes.RAST.CDS.1994, Latilactobacillus_curvatus_ELA204093__testmultiplegenomes.RAST.CDS.1992, Latilactobacillus_curvatus_ELA204093__testmultiplegenomes.RAST.CDS.27, Latilactobacillus_curvatus_ELA204093__testmultiplegenomes.RAST.CDS.1997, Latilactobacillus_curvatus_ELA204093__testmultiplegenomes.RAST.CDS.1522, Latilactobacillus_curvatus_ELA204093__testmultiplegenomes.RAST.CDS.276, Latilactobacillus_curvatus_ELA204093__testmultiplegenomes.RAST.CDS.836, Latilactobacillus_curvatus_ELA204093__testmultiplegenomes.RAST.CDS.566, Latilactobacillus_curvatus_ELA204093__testmultiplegenomes.RAST.CDS.977, Latilactobacillus_curvatus_ELA204093__testmultiplegenomes.RAST.CDS.569, Latilactobacillus_curvatus_ELA204093__testmultiplegenomes.RAST.CDS.834, Latilactobacillus_curvatus_ELA204093__testmultiplegenomes.RAST.CDS.564, Latilactobacillus_curvatus_ELA204093__testmultiplegenomes.RAST.CDS.565, Latilactobacillus_curvatus_ELA204093__testmultiplegenomes.RAST.CDS.835, Latilactobacillus_curvatus_ELA204093__testmultiplegenomes.RAST.CDS.1472, Latilactobacillus_curvatus_ELA204093__testmultiplegenomes.RAST.CDS.1471, Latilactobacillus_curvatus_ELA204093__testmultiplegenomes.RAST.CDS.1473, Latilactobacillus_curvatus_ELA204093__testmultiplegenomes.RAST.CDS.572, Latilactobacillus_curvatus_ELA204093__testmultiplegenomes.RAST.CDS.571, Latilactobacillus_curvatus_ELA204093__testmultiplegenomes.RAST.CDS.570, Latilactobacillus_curvatus_ELA204093__testmultiplegenomes.RAST.CDS.661, Latilactobacillus_curvatus_ELA204093__testmultiplegenomes.RAST.CDS.712, Latilactobacillus_curvatus_ELA204093__testmultiplegenomes.RAST.CDS.1697, Latilactobacillus_curvatus_ELA204093__testmultiplegenomes.RAST.CDS.517, Latilactobacillus_curvatus_ELA204093__testmultiplegenomes.RAST.CDS.1721, Latilactobacillus_curvatus_ELA204093__testmultiplegenomes.RAST.CDS.193, Latilactobacillus_curvatus_ELA204093__testmultiplegenomes.RAST.CDS.1843, Latilactobacillus_curvatus_ELA204093__testmultiplegenomes.RAST.CDS.885, Latilactobacillus_curvatus_ELA204093__testmultiplegenomes.RAST.CDS.255, Latilactobacillus_curvatus_ELA204093__testmultiplegenomes.RAST.CDS.886, Latilactobacillus_curvatus_ELA204093__testmultiplegenomes.RAST.CDS.888, Latilactobacillus_curvatus_ELA204093__testmultiplegenomes.RAST.CDS.889, Latilactobacillus_curvatus_ELA204093__testmultiplegenomes.RAST.CDS.199, Latilactobacillus_curvatus_ELA204093__testmultiplegenomes.RAST.CDS.1346, Latilactobacillus_curvatus_ELA204093__testmultiplegenomes.RAST.CDS.1507, Latilactobacillus_curvatus_ELA204093__testmultiplegenomes.RAST.CDS.887, Latilactobacillus_curvatus_ELA204093__testmultiplegenomes.RAST.CDS.1712, Latilactobacillus_curvatus_ELA204093__testmultiplegenomes.RAST.CDS.1727, Latilactobacillus_curvatus_ELA204093__testmultiplegenomes.RAST.CDS.1726, Latilactobacillus_curvatus_ELA204093__testmultiplegenomes.RAST.CDS.1729, Latilactobacillus_curvatus_ELA204093__testmultiplegenomes.RAST.CDS.1728, Latilactobacillus_curvatus_ELA204093__testmultiplegenomes.RAST.CDS.1254, Latilactobacillus_curvatus_ELA204093__testmultiplegenomes.RAST.CDS.613, Latilactobacillus_curvatus_ELA204093__testmultiplegenomes.RAST.CDS.614, Latilactobacillus_curvatus_ELA204093__testmultiplegenomes.RAST.CDS.1558, Latilactobacillus_curvatus_ELA204093__testmultiplegenomes.RAST.CDS.1324, Latilactobacillus_curvatus_ELA204093__testmultiplegenomes.RAST.CDS.714, Latilactobacillus_curvatus_ELA204093__testmultiplegenomes.RAST.CDS.448, Latilactobacillus_curvatus_ELA204093__testmultiplegenomes.RAST.CDS.694, Latilactobacillus_curvatus_ELA204093__testmultiplegenomes.RAST.CDS.696, Latilactobacillus_curvatus_ELA204093__testmultiplegenomes.RAST.CDS.695, Latilactobacillus_curvatus_ELA204093__testmultiplegenomes.RAST.CDS.477, Latilactobacillus_curvatus_ELA204093__testmultiplegenomes.RAST.CDS.1219